One subsystem of The Consensus Genome-Scale Metabolic Model of Yeast (hongzhonglu/digital_cell_course), a genome-scale metabolic model of Saccharomyces cerevisiae S288C: 19 reactions and 13 genes.

- oleoyl-CoA + ergosterol => CoA + ergosteryl oleate in the endoplasmic reticulum membrane. acyl-CoA:sterol acyltransferase (oleoyl-CoA:ergosterol), ER membrane (EC 2.3.1.26), encoded by ARE1 [YCR048W] or ARE2 [YNR019W]. PMID 10672016. MetaNetX MNXR119161. rxnDirection curated (PR #227)
- palmitoleoyl-CoA(4-) + ergosterol <=> CoA + ergosteryl palmitoleate in the endoplasmic reticulum membrane. acyl-CoA:sterol acyltransferase (palmitoleoyl-CoA:ergosterol), ER membrane (EC 2.3.1.26), encoded by ARE1 [YCR048W] or ARE2 [YNR019W]. PMID 10672016.
- ergosta-5,7,22,24(28)-tetraen-3beta-ol + H+ + NADPH => ergosterol + NADP(+) in the endoplasmic reticulum. C-s24 sterol reductase (EC 1.3.1.71), encoded by ERG4 [YGL012W]. KEGG R05641; MetaNetX MNXR96407.
- (S)-2,3-epoxysqualene => lanosterol in the cytoplasm. lanosterol synthase (EC 5.4.99.7), encoded by ERG7 [YHR072W]. KEGG R03199; MetaNetX MNXR101117.
- 2 H+ + lanosterol + 3 NADPH + 3 oxygen => 4,4-dimethyl-5alpha-cholesta-8,14,24-trien-3beta-ol + formate + 4 H2O + 3 NADP(+) in the cytoplasm. cytochrome P450 lanosterol 14-alpha-demethylase (NADP) (EC 1.14.13.70, 1.6.2.4), encoded by ERG11 [YHR007C] and NCP1 [YHR042W]. PMID 10622712. KEGG R05640; MetaNetX MNXR109729.
- 4,4-dimethyl-5alpha-cholesta-8,14,24-trien-3beta-ol + H+ + NADPH => 14-demethyllanosterol + NADP(+) in the cytoplasm. C-14 sterol reductase (EC 1.3.1.70), encoded by ERG24 [YNL280C]. KEGG R05639; MetaNetX MNXR109728.
- 14-demethyllanosterol [cytoplasm] + 5 H+ [cytoplasm] + 3 oxygen [cytoplasm] + 6 Ferrocytochrome b5 [endoplasmic reticulum membrane] => 4beta-methylzymosterol-4alpha-carboxylic acid [cytoplasm] + 4 H2O [cytoplasm] + 6 Ferricytochrome b5 [endoplasmic reticulum membrane]. C-4 sterol methyl oxidase (4,4-dimethylzymosterol) (EC 1.14.13.72), encoded by ERG25 [YGR060W]. KEGG R07509; MetaNetX MNXR111130. model.S(601,217) curated (PR #222)
- 4beta-methylzymosterol-4alpha-carboxylic acid + NAD => 3-dehydro-4-methylzymosterol + CO2 + NADH in the cytoplasm. C-3 sterol dehydrogenase (4-methylzymosterol) (EC 1.1.1.170), encoded by ERG26 [YGL001C]. MetaNetX MNXR128630. model.S(601,211) curated (PR #222)
- 3-dehydro-4-methylzymosterol + H+ + NADPH => 4alpha-methylzymosterol + NADP(+) in the cytoplasm. C-3 sterol keto reductase (4-methylzymosterol) (EC 1.1.1.270), encoded by ERG27 [YLR100W]. KEGG R07495; MetaNetX MNXR111123.
- 4alpha-methylzymosterol + H+ + NADPH + oxygen => H2O + NADP(+) + zymosterol intermediate 1a in the cytoplasm. C-4 methyl sterol oxidase (EC 1.14.13.72), encoded by ERG25 [YGR060W]. MetaNetX MNXR128521.
- NADP(+) + zymosterol intermediate 1c => CO2 + NADPH + zymosterol intermediate 2 in the cytoplasm. C-3 sterol dehydrogenase (EC 1.1.1.170), encoded by ERG26 [YGL001C]. PMID 22194828. model.S(601,210) curated (PR #222)
- H+ + NADPH + zymosterol intermediate 2 => NADP(+) + zymosterol in the cytoplasm. C-3 sterol keto reductase (zymosterol) (EC 1.1.1.270), encoded by ERG27 [YLR100W]. MetaNetX MNXR123719.
- S-adenosyl-L-methionine + zymosterol => fecosterol + H+ + S-adenosyl-L-homocysteine in the cytoplasm. S-adenosyl-methionine delta-24-sterol-c-methyltransferase (EC 2.1.1.41), encoded by ERG6 [YML008C]. KEGG R04427; MetaNetX MNXR104270.
- oxygen + S-adenosyl-L-methionine + zymosterol => ergosta-5,7,22,24(28)-tetraen-3beta-ol + H+ + 2 H2O + S-adenosyl-L-homocysteine in the cytoplasm. cholestenol delta-isomerase, lumped reaction, no gene assigned. MetaNetX MNXR96688.
- H+ + NADPH + oxygen + zymosterol intermediate 1a => 2 H2O + NADP(+) + zymosterol intermediate 1b in the cytoplasm. C-4 methyl sterol oxidase (EC 1.14.13.72), encoded by ERG25 [YGR060W]. MetaNetX MNXR128522.
- NADPH + oxygen + zymosterol intermediate 1b => H2O + NADP(+) + zymosterol intermediate 1c in the cytoplasm. C-4 methyl sterol oxidase (EC 1.14.13.72), encoded by ERG25 [YGR060W]. PMID 22194828. model.S(601,216) curated (PR #222)
- H+ + NADH + oxygen + squalene => (S)-2,3-epoxysqualene + H2O + NAD in the endoplasmic reticulum. squalene epoxidase (NAD) (EC 1.14.14.17), encoded by ERG1 [YGR175C]. PMID 10622712. MetaNetX MNXR104528.
- H+ + NADPH + oxygen + squalene => (S)-2,3-epoxysqualene + H2O + NADP(+) in the endoplasmic reticulum. squalene epoxidase (NADP) (EC 1.14.14.17), encoded by ERG1 [YGR175C]. PMID 10622712. KEGG R02874; MetaNetX MNXR104447.
- 2 farnesyl diphosphate + H+ + NADPH => 2 diphosphate + NADP(+) + squalene in the cytoplasm. squalene synthase (EC 2.5.1.21), encoded by ERG9 [YHR190W]. KEGG R06223; MetaNetX MNXR104529.

Subsystem: Steroid biosynthesis